One subsystem of AGORA2 Enterococcus faecalis T13, a genome-scale metabolic model of Enterococcus faecalis T13, version 2.01: 6 reactions and 7 genes.

- L-alanine + glyoxylate => Glycine + Pyruvate in the cytosol. Alanine glyoxylate aminotransferase (irreversible) (EC 2.6.1.44), encoded by UMI_RS15140 and UMI_RS15140. MetaNetX MNXR574.
- L-alanine <=> D-alanine in the cytosol. Alanine Racemase (EC 5.1.1.1), encoded by 1158663.3.637.peg. Rhea 20252; KEGG R00401; MetaNetX MNXR95693.
- 2 D-alanine + ATP => ADP + D-Alanyl-D-alanine + proton + hydrogenphosphate in the cytosol. D-alanine--D-alanine ligase (EC 6.3.2.4), no gene assigned. MetaNetX MNXR614.
- N(omega)-(L-Arginino)succinate <=> L-arginine + Fumarate in the cytosol. Argininosuccinate Lyase (EC 4.3.2.1), encoded by 1158663.3.1853_25.peg. Rhea 24023; KEGG R01086; MetaNetX MNXR95948.
- L-asparagine + Water => L-aspartate + Ammonium in the cytosol. L-Asparagine Amidohydrolase / Cyanoamino Acid Metabolism / Nitrogen Metabolism Ec:3.5.1.1 Ec:3.5.1.38, encoded by 1158663.3.1002_15.peg. MetaNetX MNXR81754.
- 2-Oxoglutarate + L-aspartate <=> L-glutamate + Oxaloacetate in the cytosol. Aspartate Transaminase (EC 2.6.1.1), encoded by 1158663.3.160.peg or 1158663.3.1863.peg or 1158663.3.677.peg. Rhea 21827; KEGG R00355; MetaNetX MNXR96079.

Subsystem: Alanine and aspartate metabolism